Model Exported from COBRA Toolbox (emilpaulitz/PCM): MetaCyc:L-citrulline biosynthesis
Organism: an organism or community that the file does not name
4 reactions and 8 genes.

1. Carbamoyl-phosphate:L-ornithine carbamoyltransferase, EC 2.1.3.3
   L-Ornithine + Carbamoyl phosphate <=> Orthophosphate + L-Citrulline  (chloroplast)
   Genes: LOC103699579

2. L-glutamine amidohydrolase, EC 1.4.7.1, 2.6.1.85, 6.3.4.2, 6.3.5.5
   H2O, water + Glutamine => Ammonia + Glutamate  (chloroplast)
   Genes: LOC103696155 or LOC103701654 or LOC103706983 or LOC103713144 or lcl_NC_052402.1_prot_XP_038987133.1_229 or lcl_NC_052404.1_prot_XP_008782023.1_353

3. L-ornithine:2-oxo-acid aminotransferase, EC 2.6.1.13
   alpha-Ketoglutarate, 2-Oxoglutarate + L-Ornithine + H+, proton <=> Glutamate + L-glutamic  (chloroplast)
   Genes: lcl_NC_052404.1_prot_XP_008782038.2_371
   Note: Evidence and GPR from Uniprot or BRENDA

4. (spontaneous)
   L-glutamic <=> H2O, water + H+, proton + (S)-1-pyrroline-5-carboxylate  (chloroplast)